One subsystem of AGORA2 Staphylococcus aureus subsp aureus 21178, a genome-scale metabolic model of Staphylococcus aureus subsp aureus 21178, version 2.01: 8 reactions and 10 genes.

1. 4-hydroxy-tetrahydrodipicolinate synthase
   L-Aspartate 4-semialdehyde + Pyruvate <-> 4-hydroxy-tetrahydrodipicolinate + H2O + H+  (cytosol)
   Genes: 904724.3.819.peg

2. 4-hydroxy-tetrahydrodipicolinate reductase
   4-hydroxy-tetrahydrodipicolinate + H+ + NADH <-> H2O + NAD+ + 2,3,4,5-Tetrahydrodipicolinate  (cytosol)
   Genes: 904724.3.818.peg

3. L,L-diaminopimelate aminotransferase (irreversible)
   L-glutamate + H2O + H+ + 2,3,4,5-Tetrahydrodipicolinate -> LL-2,6-Diaminoheptanedioate + 2-Oxoglutarate  (cytosol)
   Genes: 904724.3.817.peg

4. diaminopimelate epimerase, EC 5.1.1.7
   LL-2,6-Diaminoheptanedioate <-> meso-2,6-Diaminoheptanedioate  (cytosol)
   Genes: SA21178_RS08115

5. diaminopimelate decarboxylase, EC 4.1.1.20
   meso-2,6-Diaminoheptanedioate + H+ -> CO2 + L-lysine  (cytosol)
   Genes: 904724.3.530_21.peg

6. lysine decarboxylase, EC 4.1.1.18
   H+ + L-lysine -> 1,5-Diaminopentane + CO2  (cytosol)
   Genes: SA21178_RS04120

7. Acetyl-L,L-diaminopimelate aminotransferase, EC 2.6.1.-
   2-Oxoglutarate + N6-Acetyl-LL-2,6-diaminoheptanedioate <-> N Acetyl L 2 amino 6 oxopimelate + L-glutamate  (cytosol)
   Genes: 904724.3.1133.peg or 904724.3.1308.peg or 904724.3.816.peg

8. N-acetyl-L,L-diaminopimelate deacetylase irreversible
   H2O + N6-Acetyl-LL-2,6-diaminoheptanedioate -> LL-2,6-Diaminoheptanedioate + Acetate  (cytosol)
   Genes: 904724.3.815_18.peg

Genes: 904724.3.817.peg, 904724.3.818.peg, 904724.3.819.peg, 904724.3.1133.peg, 904724.3.1308.peg, 904724.3.816.peg, 904724.3.815_18.peg, 904724.3.530_21.peg, SA21178_RS08115, SA21178_RS04120

Subsystem: Lysine metabolism